Lysine metabolism in Bacillus cereus VD133
Subsystem of AGORA2 Bacillus cereus VD133, a genome-scale metabolic model of Bacillus cereus VD133, version 2.01. It holds 16 reactions and 31 genes.

- N2-Acetyl-L-aminoadipyl-delta-phosphate + NADPH -> N2-Acetyl-L-aminoadipate semialdehyde + NADP+ + phosphate in the cytosol. Lysine biosynthesis AAA pathway 2/AcetylCoA to Lysine, encoded by IIU_RS22620 or WP_000591702.1 or IIU_RS09235 or WP_000414846.1.
- H2O + Lysopine + NADP+ <-> H+ + L-lysine + NADPH + Pyruvate in the cytosol. N2-(D-1-carboxylethyl)-L-lysine:NADP+ oxidoreductase (L-lysine-forming), encoded by IIU_RS24755 or WP_000360729.1 or IIU_RS12270 or WP_000956278.1 or IIU_RS29215 or WP_016111650.1.
- L-lysine <-> (3S)-3,6-Diaminohexanoate in the cytosol. Lysine 2,3-aminomutase (EC 5.4.3.2), encoded by IIU_RS08705 or WP_000902142.1.
- H+ + L-lysine -> 1,5-Diaminopentane + CO2 in the cytosol. lysine decarboxylase (EC 4.1.1.18), encoded by WP_001075296.1 or IIU_RS23425 or WP_000084898.1.
- H2O + L-lysine + O2 -> L-allysine + Hydrogen peroxide + Ammonium in the cytosol. L-lysine:oxygen 6-oxidoreductase (deaminating), encoded by IIU_RS11525.
- H2O + NAD+ + L-saccharopinate(1-) <-> L-allysine + L-glutamate + H+ + NADH in the cytosol. N6-(L-1,3-Dicarboxypropyl)-L-lysine:NAD+ oxidoreductase, encoded by WP_000862174.1.
- L-glutamate + H2O + H+ + 2,3,4,5-Tetrahydrodipicolinate -> LL-2,6-Diaminoheptanedioate + 2-Oxoglutarate in the cytosol. L,L-diaminopimelate aminotransferase (irreversible), encoded by 1053233.3.4252.peg.
- LL-2,6-Diaminoheptanedioate <-> meso-2,6-Diaminoheptanedioate in the cytosol. diaminopimelate epimerase (EC 5.1.1.7), encoded by WP_000077397.1 or IIU_RS17965.
- meso-2,6-Diaminoheptanedioate + H+ -> CO2 + L-lysine in the cytosol. diaminopimelate decarboxylase (EC 4.1.1.20), encoded by 1053233.3.2149_21.peg or 1053233.3.2580_21.peg.
- 2-Oxoglutarate + N6-Acetyl-LL-2,6-diaminoheptanedioate <-> N Acetyl L 2 amino 6 oxopimelate + L-glutamate in the cytosol. Acetyl-L,L-diaminopimelate aminotransferase (EC 2.6.1.-), encoded by 1053233.3.4251.peg.
- L-Aspartate 4-semialdehyde + Pyruvate <-> 4-hydroxy-tetrahydrodipicolinate + H2O + H+ in the cytosol. 4-hydroxy-tetrahydrodipicolinate synthase, encoded by 1053233.3.4069.peg.
- 4-hydroxy-tetrahydrodipicolinate + H+ + NADH <-> H2O + NAD+ + 2,3,4,5-Tetrahydrodipicolinate in the cytosol. 4-hydroxy-tetrahydrodipicolinate reductase, encoded by 1053233.3.1015.peg.
- D-lysine <-> 2,5-Diaminohexanoate in the cytosol. D-2,6-Diaminohexanoic acid 5,6-aminomutase, encoded by WP_000712943.1 or WP_000673239.1.
- H2O + N6-Acetyl-LL-2,6-diaminoheptanedioate -> LL-2,6-Diaminoheptanedioate + Acetate in the cytosol. N-acetyl-L,L-diaminopimelate deacetylase irreversible, encoded by 1053233.3.3168_17.peg.
- 2-Oxocarboxylate + D-lysine <-> 6-amino-2-oxohexanoic acid + D-Amino acid + H+ in the cytosol. D-Lysine:2-oxocarboxylate aminotransferase, encoded by WP_016109898.1 or WP_000312924.1.
- 2-oxoadipate(2-) + NAD+ + Ammonium <-> 2-aminomuconate(2-) + H2O + H+ + NADH in the cytosol. rxn01421, encoded by WP_000259555.1.